modelPP_BGL (edkerk/pcSecYeastSpecies): Reactions with no subsystem (part 53 of 122)
Organism: Komagataella phaffii GS115
18080 reactions and 849 genes.

- H+ + NADH + 3-Oxododecanoyl-CoA → NAD+ + (S)-3-Hydroxydodecanoyl-CoA in the peroxisome. 3-hydroxyacyl-CoA dehydrogenase (3-oxodecanoyl-CoA), peroxisomal, encoded by PAS_chr2-1_0776.
- CoA + 3-Oxotetradecanoyl-CoA → Acetyl-CoA + Dodecanoyl-CoA in the peroxisome. acetyl-CoA C-acetyltransferase (dodecanoyl), peroxisomal, encoded by PAS_chr2-1_0776.
- CoA + 3-Oxotetradecanoyl-CoA → Acetyl-CoA + Dodecanoyl-CoA in the peroxisome. acetyl-CoA C-acetyltransferase (dodecanoyl), peroxisomal, encoded by PAS_chr1-3_0016.
- H+ + NADH + 3-Oxotetradecanoyl-CoA → NAD+ + (S)-3-Hydroxytetradecanoyl-CoA in the peroxisome. 3-Hydroxyacyl-CoA dehydrogenase (3-oxotetradecanoyl-CoA), peroxisomal, encoded by PAS_chr4_0368.
- NAD+ + (S)-3-Hydroxytetradecanoyl-CoA → H+ + NADH + 3-Oxotetradecanoyl-CoA in the peroxisome. 3-Hydroxyacyl-CoA dehydrogenase (3-oxotetradecanoyl-CoA), peroxisomal, encoded by PAS_chr4_0988.
- H+ + NADH + 3-Oxotetradecanoyl-CoA → NAD+ + (S)-3-Hydroxytetradecanoyl-CoA in the peroxisome. 3-Hydroxyacyl-CoA dehydrogenase (3-oxotetradecanoyl-CoA), peroxisomal, encoded by PAS_chr4_0988.
- NAD+ + (S)-3-Hydroxytetradecanoyl-CoA → H+ + NADH + 3-Oxotetradecanoyl-CoA in the peroxisome. 3-Hydroxyacyl-CoA dehydrogenase (3-oxotetradecanoyl-CoA), peroxisomal, encoded by PAS_chr2-1_0776.
- H+ + NADH + 3-Oxotetradecanoyl-CoA → NAD+ + (S)-3-Hydroxytetradecanoyl-CoA in the peroxisome. 3-Hydroxyacyl-CoA dehydrogenase (3-oxotetradecanoyl-CoA), peroxisomal, encoded by PAS_chr2-1_0776.
- CoA + 3-Oxohexadecanoyl-CoA → Acetyl-CoA + Tetradecanoyl-CoA in the peroxisome. acetyl-CoA acyltransferase (tetradecanoyl-CoA), peroxisomal, encoded by PAS_chr2-1_0776.
- CoA + 3-Oxohexadecanoyl-CoA → Acetyl-CoA + Tetradecanoyl-CoA in the peroxisome. acetyl-CoA acyltransferase (tetradecanoyl-CoA), peroxisomal, encoded by PAS_chr1-3_0016.
- H+ + NADH + 3-Oxohexadecanoyl-CoA → NAD+ + (S)-3-Hydroxyhexadecanoyl-CoA in the peroxisome. 3-hydroxyacyl-CoA dehydrogenase (3-oxohexadecanoyl-CoA), peroxisomal, encoded by PAS_chr4_0368.
- NAD+ + (S)-3-Hydroxyhexadecanoyl-CoA → H+ + NADH + 3-Oxohexadecanoyl-CoA in the peroxisome. 3-hydroxyacyl-CoA dehydrogenase (3-oxohexadecanoyl-CoA), peroxisomal, encoded by PAS_chr4_0988.
- H+ + NADH + 3-Oxohexadecanoyl-CoA → NAD+ + (S)-3-Hydroxyhexadecanoyl-CoA in the peroxisome. 3-hydroxyacyl-CoA dehydrogenase (3-oxohexadecanoyl-CoA), peroxisomal, encoded by PAS_chr4_0988.
- NAD+ + (S)-3-Hydroxyhexadecanoyl-CoA → H+ + NADH + 3-Oxohexadecanoyl-CoA in the peroxisome. 3-hydroxyacyl-CoA dehydrogenase (3-oxohexadecanoyl-CoA), peroxisomal, encoded by PAS_chr2-1_0776.
- H+ + NADH + 3-Oxohexadecanoyl-CoA → NAD+ + (S)-3-Hydroxyhexadecanoyl-CoA in the peroxisome. 3-hydroxyacyl-CoA dehydrogenase (3-oxohexadecanoyl-CoA), peroxisomal, encoded by PAS_chr2-1_0776.
- CoA + 3-Oxooctadecanoyl-CoA → Acetyl-CoA + Palmitoyl-CoA in the peroxisome. acetyl-CoA acyltransferase (hexadecanoyl-CoA), peroxisomal, encoded by PAS_chr2-1_0776.
- CoA + 3-Oxooctadecanoyl-CoA → Acetyl-CoA + Palmitoyl-CoA in the peroxisome. acetyl-CoA acyltransferase (hexadecanoyl-CoA), peroxisomal, encoded by PAS_chr1-3_0016.
- H+ + NADH + 3-Oxooctadecanoyl-CoA → NAD+ + (S)-3-Hydroxyoctadecanoyl-CoA in the peroxisome. 3-hydroxyacyl-CoA dehydrogenase (3-oxooctadecanoyl-CoA), peroxisomal, encoded by PAS_chr4_0368.
- NAD+ + (S)-3-Hydroxyoctadecanoyl-CoA → H+ + NADH + 3-Oxooctadecanoyl-CoA in the peroxisome. 3-hydroxyacyl-CoA dehydrogenase (3-oxooctadecanoyl-CoA), peroxisomal, encoded by PAS_chr4_0988.
- H+ + NADH + 3-Oxooctadecanoyl-CoA → NAD+ + (S)-3-Hydroxyoctadecanoyl-CoA in the peroxisome. 3-hydroxyacyl-CoA dehydrogenase (3-oxooctadecanoyl-CoA), peroxisomal, encoded by PAS_chr4_0988.
- NAD+ + (S)-3-Hydroxyoctadecanoyl-CoA → H+ + NADH + 3-Oxooctadecanoyl-CoA in the peroxisome. 3-hydroxyacyl-CoA dehydrogenase (3-oxooctadecanoyl-CoA), peroxisomal, encoded by PAS_chr2-1_0776.
- H+ + NADH + 3-Oxooctadecanoyl-CoA → NAD+ + (S)-3-Hydroxyoctadecanoyl-CoA in the peroxisome. 3-hydroxyacyl-CoA dehydrogenase (3-oxooctadecanoyl-CoA), peroxisomal, encoded by PAS_chr2-1_0776.
- CoA + ATP + octadecenoate → Diphosphate + AMP + Octadecenoyl-CoA in the peroxisome. fatty-acid--CoA ligase (octadecenoate), encoded by PAS_chr4_0352.
- H2O + Octadecenoyl-CoA → CoA + H+ + octadecenoate in the peroxisome. peroxisomal acyl-CoA thioesterase (C18:1), encoded by PAS_chr2-1_0545.
- CoA + ATP + octadecenoate → Diphosphate + AMP + Octadecenoyl-CoA in the peroxisome. fatty-acid--CoA ligase (octadecenoate), encoded by PAS_chr2-1_0545.
- 8 Oxygen + 8 H2O + 8 CoA + 8 NAD+ + NADPH + Octadecenoyl-CoA → 8 H2O2 + 9 Acetyl-CoA + 7 H+ + 8 NADH + NADP in the peroxisome. Fatty acid oxidation, encoded by PAS_chr1-4_0538.
- 8 Oxygen + 8 H2O + 8 CoA + 8 NAD+ + NADPH + Octadecenoyl-CoA → 8 H2O2 + 9 Acetyl-CoA + 7 H+ + 8 NADH + NADP in the peroxisome. Fatty acid oxidation, encoded by PAS_chr1-4_0663.
- 8 Oxygen + 8 H2O + 8 CoA + 8 NAD+ + NADPH + Octadecenoyl-CoA → 8 H2O2 + 9 Acetyl-CoA + 7 H+ + 8 NADH + NADP in the peroxisome. Fatty acid oxidation, encoded by PAS_chr3_0975.
- 8 Oxygen + 8 H2O + 8 CoA + 8 NAD+ + NADPH + Octadecenoyl-CoA → 8 H2O2 + 9 Acetyl-CoA + 7 H+ + 8 NADH + NADP in the peroxisome. Fatty acid oxidation, encoded by PAS_chr2-2_0267.
- 8 Oxygen + 8 H2O + 8 CoA + 8 NAD+ + NADPH + Octadecenoyl-CoA → 8 H2O2 + 9 Acetyl-CoA + 7 H+ + 8 NADH + NADP in the peroxisome. Fatty acid oxidation, encoded by PAS_chr2-1_0776.
- 7 Oxygen + 8 H2O + 8 CoA + 8 NAD+ + Octadecenoyl-CoA → 7 H2O2 + 9 Acetyl-CoA + 8 H+ + 8 NADH in the peroxisome. Fatty acid oxidation, encoded by PAS_chr1-4_0538.
- 7 Oxygen + 8 H2O + 8 CoA + 8 NAD+ + Octadecenoyl-CoA → 7 H2O2 + 9 Acetyl-CoA + 8 H+ + 8 NADH in the peroxisome. Fatty acid oxidation, encoded by PAS_chr1-4_0663.
- 7 Oxygen + 8 H2O + 8 CoA + 8 NAD+ + Octadecenoyl-CoA → 7 H2O2 + 9 Acetyl-CoA + 8 H+ + 8 NADH in the peroxisome. Fatty acid oxidation, encoded by PAS_chr2-2_0267.
- 7 Oxygen + 8 H2O + 8 CoA + 8 NAD+ + Octadecenoyl-CoA → 7 H2O2 + 9 Acetyl-CoA + 8 H+ + 8 NADH in the peroxisome. Fatty acid oxidation, encoded by PAS_chr2-1_0776.
- CoA + ATP + octadecadienoate → Diphosphate + AMP + Octadecynoyl-CoA in the peroxisome. fatty-acid--CoA ligase (octadecynoate), encoded by PAS_chr4_0352.
- H2O + Octadecynoyl-CoA → CoA + H+ + octadecadienoate in the peroxisome. peroxisomal acyl-CoA thioesterase (C18:2), encoded by PAS_chr2-1_0545.
- CoA + ATP + octadecadienoate → Diphosphate + AMP + Octadecynoyl-CoA in the peroxisome. fatty-acid--CoA ligase (octadecynoate), encoded by PAS_chr2-1_0545.
- 8 Oxygen + 8 H2O + 8 CoA + 8 NAD+ + Octadecynoyl-CoA + 2 NADPH → 8 H2O2 + 9 Acetyl-CoA + 6 H+ + 8 NADH + 2 NADP in the peroxisome. Fatty acid oxidation, encoded by PAS_chr1-4_0538.
- 8 Oxygen + 8 H2O + 8 CoA + 8 NAD+ + Octadecynoyl-CoA + 2 NADPH → 8 H2O2 + 9 Acetyl-CoA + 6 H+ + 8 NADH + 2 NADP in the peroxisome. Fatty acid oxidation, encoded by PAS_chr1-4_0663.
- 8 Oxygen + 8 H2O + 8 CoA + 8 NAD+ + Octadecynoyl-CoA + 2 NADPH → 8 H2O2 + 9 Acetyl-CoA + 6 H+ + 8 NADH + 2 NADP in the peroxisome. Fatty acid oxidation, encoded by PAS_chr3_0975.
- 8 Oxygen + 8 H2O + 8 CoA + 8 NAD+ + Octadecynoyl-CoA + 2 NADPH → 8 H2O2 + 9 Acetyl-CoA + 6 H+ + 8 NADH + 2 NADP in the peroxisome. Fatty acid oxidation, encoded by PAS_chr2-2_0267.
- 8 Oxygen + 8 H2O + 8 CoA + 8 NAD+ + Octadecynoyl-CoA + 2 NADPH → 8 H2O2 + 9 Acetyl-CoA + 6 H+ + 8 NADH + 2 NADP in the peroxisome. Fatty acid oxidation, encoded by PAS_chr2-1_0776.
- 7 Oxygen + 8 H2O + 8 CoA + 8 NAD+ + Octadecynoyl-CoA + NADPH → 7 H2O2 + 9 Acetyl-CoA + 7 H+ + 8 NADH + NADP in the peroxisome. Fatty acid oxidation, encoded by PAS_chr1-4_0538.
- 7 Oxygen + 8 H2O + 8 CoA + 8 NAD+ + Octadecynoyl-CoA + NADPH → 7 H2O2 + 9 Acetyl-CoA + 7 H+ + 8 NADH + NADP in the peroxisome. Fatty acid oxidation, encoded by PAS_chr1-4_0663.
- 7 Oxygen + 8 H2O + 8 CoA + 8 NAD+ + Octadecynoyl-CoA + NADPH → 7 H2O2 + 9 Acetyl-CoA + 7 H+ + 8 NADH + NADP in the peroxisome. Fatty acid oxidation, encoded by PAS_chr3_0975.
- 7 Oxygen + 8 H2O + 8 CoA + 8 NAD+ + Octadecynoyl-CoA + NADPH → 7 H2O2 + 9 Acetyl-CoA + 7 H+ + 8 NADH + NADP in the peroxisome. Fatty acid oxidation, encoded by PAS_chr2-2_0267.
- 7 Oxygen + 8 H2O + 8 CoA + 8 NAD+ + Octadecynoyl-CoA + NADPH → 7 H2O2 + 9 Acetyl-CoA + 7 H+ + 8 NADH + NADP in the peroxisome. Fatty acid oxidation, encoded by PAS_chr2-1_0776.
- 6 Oxygen + 8 H2O + 8 CoA + 8 NAD+ + Octadecynoyl-CoA → 6 H2O2 + 9 Acetyl-CoA + 8 H+ + 8 NADH in the peroxisome. Fatty acid oxidation, encoded by PAS_chr1-4_0538.
- 6 Oxygen + 8 H2O + 8 CoA + 8 NAD+ + Octadecynoyl-CoA → 6 H2O2 + 9 Acetyl-CoA + 8 H+ + 8 NADH in the peroxisome. Fatty acid oxidation, encoded by PAS_chr1-4_0663.
- 6 Oxygen + 8 H2O + 8 CoA + 8 NAD+ + Octadecynoyl-CoA → 6 H2O2 + 9 Acetyl-CoA + 8 H+ + 8 NADH in the peroxisome. Fatty acid oxidation, encoded by PAS_chr2-2_0267.
- 6 Oxygen + 8 H2O + 8 CoA + 8 NAD+ + Octadecynoyl-CoA → 6 H2O2 + 9 Acetyl-CoA + 8 H+ + 8 NADH in the peroxisome. Fatty acid oxidation, encoded by PAS_chr2-1_0776.
- CoA + ATP + (9Z,12Z,15Z)-Octadecatrienoic acid → Diphosphate + AMP + (9Z,12Z,15Z)-Octadecatrienoyl-CoA in the peroxisome. fatty-acid--CoA ligase (octadecatrienoate), encoded by PAS_chr4_0352.
- H2O + (9Z,12Z,15Z)-Octadecatrienoyl-CoA → CoA + H+ + (9Z,12Z,15Z)-Octadecatrienoic acid in the peroxisome. peroxisomal acyl-CoA thioesterase (C18:3), encoded by PAS_chr2-1_0545.
- CoA + ATP + (9Z,12Z,15Z)-Octadecatrienoic acid → Diphosphate + AMP + (9Z,12Z,15Z)-Octadecatrienoyl-CoA in the peroxisome. fatty-acid--CoA ligase (octadecatrienoate), encoded by PAS_chr2-1_0545.
- H2O + Tetradecenoyl-CoA → CoA + H+ + tetradecenoate in the peroxisome. peroxisomal acyl-CoA thioesterase (C14:1), encoded by PAS_chr2-1_0545.
- CoA + ATP + tetradecenoate → Diphosphate + AMP + Tetradecenoyl-CoA in the peroxisome. fatty-acid--CoA ligase (tetradecenoate), peroxisomal, encoded by PAS_chr4_0352.
- 6 Oxygen + 6 H2O + 6 CoA + 6 NAD+ + NADPH + Tetradecenoyl-CoA → 6 H2O2 + 7 Acetyl-CoA + 5 H+ + 6 NADH + NADP in the peroxisome. fatty acid oxidation, encoded by PAS_chr1-4_0538.
- 6 Oxygen + 6 H2O + 6 CoA + 6 NAD+ + NADPH + Tetradecenoyl-CoA → 6 H2O2 + 7 Acetyl-CoA + 5 H+ + 6 NADH + NADP in the peroxisome. fatty acid oxidation, encoded by PAS_chr1-4_0663.
- 6 Oxygen + 6 H2O + 6 CoA + 6 NAD+ + NADPH + Tetradecenoyl-CoA → 6 H2O2 + 7 Acetyl-CoA + 5 H+ + 6 NADH + NADP in the peroxisome. fatty acid oxidation, encoded by PAS_chr3_0975.
- 6 Oxygen + 6 H2O + 6 CoA + 6 NAD+ + NADPH + Tetradecenoyl-CoA → 6 H2O2 + 7 Acetyl-CoA + 5 H+ + 6 NADH + NADP in the peroxisome. fatty acid oxidation, encoded by PAS_chr2-2_0267.
- 6 Oxygen + 6 H2O + 6 CoA + 6 NAD+ + NADPH + Tetradecenoyl-CoA → 6 H2O2 + 7 Acetyl-CoA + 5 H+ + 6 NADH + NADP in the peroxisome. fatty acid oxidation, encoded by PAS_chr2-1_0776.
- 5 Oxygen + 6 H2O + 6 CoA + 6 NAD+ + Tetradecenoyl-CoA → 5 H2O2 + 7 Acetyl-CoA + 6 H+ + 6 NADH in the peroxisome. Fatty acid oxidation, encoded by PAS_chr1-4_0538.
- 5 Oxygen + 6 H2O + 6 CoA + 6 NAD+ + Tetradecenoyl-CoA → 5 H2O2 + 7 Acetyl-CoA + 6 H+ + 6 NADH in the peroxisome. Fatty acid oxidation, encoded by PAS_chr1-4_0663.
- 5 Oxygen + 6 H2O + 6 CoA + 6 NAD+ + Tetradecenoyl-CoA → 5 H2O2 + 7 Acetyl-CoA + 6 H+ + 6 NADH in the peroxisome. Fatty acid oxidation, encoded by PAS_chr2-2_0267.
- 5 Oxygen + 6 H2O + 6 CoA + 6 NAD+ + Tetradecenoyl-CoA → 5 H2O2 + 7 Acetyl-CoA + 6 H+ + 6 NADH in the peroxisome. Fatty acid oxidation, encoded by PAS_chr2-1_0776.
- H2O + Hexadecenoyl-CoA → CoA + H+ + Hexadecenoate in the peroxisome. peroxisomal acyl-CoA thioesterase (C16:1), encoded by PAS_chr2-1_0545.
- CoA + ATP + Hexadecenoate → Diphosphate + AMP + Hexadecenoyl-CoA in the peroxisome. fatty-acid--CoA ligase (hexadecenoate), peroxisomal, encoded by PAS_chr4_0352.
- 7 Oxygen + 7 H2O + 7 CoA + 7 NAD+ + NADPH + Hexadecenoyl-CoA → 7 H2O2 + 8 Acetyl-CoA + 6 H+ + 7 NADH + NADP in the peroxisome. Fatty acid oxidation, encoded by PAS_chr1-4_0538.
- 7 Oxygen + 7 H2O + 7 CoA + 7 NAD+ + NADPH + Hexadecenoyl-CoA → 7 H2O2 + 8 Acetyl-CoA + 6 H+ + 7 NADH + NADP in the peroxisome. Fatty acid oxidation, encoded by PAS_chr1-4_0663.
- 7 Oxygen + 7 H2O + 7 CoA + 7 NAD+ + NADPH + Hexadecenoyl-CoA → 7 H2O2 + 8 Acetyl-CoA + 6 H+ + 7 NADH + NADP in the peroxisome. Fatty acid oxidation, encoded by PAS_chr3_0975.
- 7 Oxygen + 7 H2O + 7 CoA + 7 NAD+ + NADPH + Hexadecenoyl-CoA → 7 H2O2 + 8 Acetyl-CoA + 6 H+ + 7 NADH + NADP in the peroxisome. Fatty acid oxidation, encoded by PAS_chr2-2_0267.
- 7 Oxygen + 7 H2O + 7 CoA + 7 NAD+ + NADPH + Hexadecenoyl-CoA → 7 H2O2 + 8 Acetyl-CoA + 6 H+ + 7 NADH + NADP in the peroxisome. Fatty acid oxidation, encoded by PAS_chr2-1_0776.
- 6 Oxygen + 7 H2O + 7 CoA + 7 NAD+ + Hexadecenoyl-CoA → 6 H2O2 + 8 Acetyl-CoA + 7 H+ + 7 NADH in the peroxisome. Fatty acid oxidation, encoded by PAS_chr1-4_0538.
- 6 Oxygen + 7 H2O + 7 CoA + 7 NAD+ + Hexadecenoyl-CoA → 6 H2O2 + 8 Acetyl-CoA + 7 H+ + 7 NADH in the peroxisome. Fatty acid oxidation, encoded by PAS_chr1-4_0663.
- 6 Oxygen + 7 H2O + 7 CoA + 7 NAD+ + Hexadecenoyl-CoA → 6 H2O2 + 8 Acetyl-CoA + 7 H+ + 7 NADH in the peroxisome. Fatty acid oxidation, encoded by PAS_chr2-2_0267.
- 6 Oxygen + 7 H2O + 7 CoA + 7 NAD+ + Hexadecenoyl-CoA → 6 H2O2 + 8 Acetyl-CoA + 7 H+ + 7 NADH in the peroxisome. Fatty acid oxidation, encoded by PAS_chr2-1_0776.
- H2O + Hexacosanoyl-CoA → CoA + H+ + hexacosanoate in the peroxisome. peroxisomal acyl-CoA thioesterase (c26:0), encoded by PAS_chr2-1_0545.
- CoA + ATP + hexacosanoate → Diphosphate + AMP + Hexacosanoyl-CoA in the peroxisome. fatty-acid--CoA ligase (n-C26:0), peroxisomal, encoded by PAS_chr1-4_0080.
- Oxygen + Hexacosanoyl-CoA → H2O2 + trans-hexacosa-2-enoyl-CoA in the peroxisome. acyl-CoA oxidase (hexacanoyl-CoA), peroxisomal, encoded by PAS_chr1-4_0538.
- H2O + trans-hexacosa-2-enoyl-CoA → (S)-3-Hydroxyhexacosyl-CoA in the peroxisome. 3-hydroxyacyl-CoA dehydratase (3-hydroxyhexacosyl-CoA), peroxisomal, encoded by PAS_chr2-1_0776.
- (S)-3-Hydroxyhexacosyl-CoA → H2O + trans-hexacosa-2-enoyl-CoA in the peroxisome. 3-hydroxyacyl-CoA dehydratase (3-hydroxyhexacosyl-CoA), peroxisomal, encoded by PAS_chr2-1_0776.
- H2O + trans-hexacosa-2-enoyl-CoA → (S)-3-Hydroxyhexacosyl-CoA in the peroxisome. 3-hydroxyacyl-CoA dehydratase (3-hydroxyhexacosyl-CoA), peroxisomal, encoded by PAS_chr4_0338.
- (S)-3-Hydroxyhexacosyl-CoA → H2O + trans-hexacosa-2-enoyl-CoA in the peroxisome. 3-hydroxyacyl-CoA dehydratase (3-hydroxyhexacosyl-CoA), peroxisomal, encoded by PAS_chr4_0338.
- NAD+ + (S)-3-Hydroxyhexacosyl-CoA → H+ + NADH + 3-Oxohexacosyl-CoA in the peroxisome. 3-hydroxyacyl-CoA dehydrogenase (3-oxohexacosyl-CoA), peroxisomal, encoded by PAS_chr4_0368.
- CoA + 3-Oxohexacosyl-CoA → Acetyl-CoA + Tetracosanoyl-CoA in the peroxisome. acetyl-CoA acyltransferase (tetracosanoyl-CoA), peroxisomal, encoded by PAS_chr2-2_0267.
- H2O + Tetracosanoyl-CoA → CoA + H+ + tetracosanoate in the peroxisome. peroxisomal acyl-CoA thioesterase, encoded by PAS_chr2-1_0545.
- CoA + ATP + tetracosanoate → Diphosphate + AMP + Tetracosanoyl-CoA in the peroxisome. fatty-acid--CoA ligase (n-C24:0), peroxisomal, encoded by PAS_chr1-4_0080.
- Oxygen + Tetracosanoyl-CoA → H2O2 + trans-Tetracosa-2-enoyl-CoA in the peroxisome. Docosanoyl-CoA[x]:oxygen 2-oxidoreductase, encoded by PAS_chr1-4_0538.
- H2O + trans-Tetracosa-2-enoyl-CoA → 3-Hydroxytetracosanoyl-CoA in the peroxisome. 3-hydroxyacyl-CoA dehydratase (3-hydroxyisobutyryl-CoA) (mitochondria), encoded by PAS_chr4_0338.
- NAD+ + 3-Hydroxytetracosanoyl-CoA → H+ + NADH + 3-oxotetracosanoyl-CoA in the peroxisome. (S)-3-Hydroxydocosanoyl-CoA:NAD+ oxidoreductase, encoded by PAS_chr4_0368.
- CoA + 3-oxotetracosanoyl-CoA → Acetyl-CoA + Docosanoyl-CoA in the peroxisome. Docosanoyl-CoA:acetyl-CoA C-acyltransferase, encoded by PAS_chr1-4_0538.
- Oxygen + Docosanoyl-CoA → H2O2 + trans-Docosa-2-enoyl-CoA in the peroxisome. Docosanoyl-CoA[x]:oxygen 2-oxidoreductase, encoded by PAS_chr1-4_0538.
- H2O + trans-Docosa-2-enoyl-CoA → 3-Hydroxydocosanoyl-CoA in the peroxisome. (S)-3-Hydroxydocosanoyl-CoA hydro-lyase, encoded by PAS_chr4_0338.
- NAD+ + 3-Hydroxydocosanoyl-CoA → H+ + NADH + 3-oxodocosanoyl-CoA in the peroxisome. (S)-3-Hydroxydocosanoyl-CoA:NAD+ oxidoreductase, encoded by PAS_chr4_0368.
- CoA + 3-oxodocosanoyl-CoA → Acetyl-CoA + Eicosanoyl-CoA in the peroxisome. Docosanoyl-CoA:acetyl-CoA C-acyltransferase, encoded by PAS_chr1-4_0538.
- Oxygen + Eicosanoyl-CoA → H2O2 + trans-Eicosa-2-enoyl-CoA in the peroxisome. Eicosanoyl-CoA:oxygen 2-oxidoreductase, encoded by PAS_chr1-4_0538.
- H2O + trans-Eicosa-2-enoyl-CoA → 3-Hydroxyeicosanoyl-CoA in the peroxisome. (S)-3-Hydroxyeicosanoyl-CoA hydro-lyase, encoded by PAS_chr4_0338.
- NAD+ + 3-Hydroxyeicosanoyl-CoA → H+ + NADH + 3-oxoicosanoyl-CoA in the peroxisome. (S)-3-Hydroxyeicosanoyl-CoA:NAD+ oxidoreductase, encoded by PAS_chr4_0368.
- CoA + 3-oxoicosanoyl-CoA → Acetyl-CoA + Stearoyl-CoA in the peroxisome. Eicosanoyl-CoA:acetyl-CoA C-acyltransferase, encoded by PAS_chr1-4_0538.
- NAD+ + 3-Hydroxyeicosanoyl-CoA → H+ + NADH + 3-oxoicosanoyl-CoA in the peroxisome. (S)-3-Hydroxyeicosanoyl-CoA:NAD+ oxidoreductase, encoded by PAS_chr4_0988.
- NAD+ + 3-Hydroxydocosanoyl-CoA → H+ + NADH + 3-oxodocosanoyl-CoA in the peroxisome. (S)-3-Hydroxydocosanoyl-CoA:NAD+ oxidoreductase, encoded by PAS_chr4_0988.
- NAD+ + 3-Hydroxytetracosanoyl-CoA → H+ + NADH + 3-oxotetracosanoyl-CoA in the peroxisome. (S)-3-Hydroxydocosanoyl-CoA:NAD+ oxidoreductase, encoded by PAS_chr4_0988.
- CoA + 3-Oxohexacosyl-CoA → Acetyl-CoA + Tetracosanoyl-CoA in the peroxisome. acetyl-CoA acyltransferase (tetracosanoyl-CoA), peroxisomal, encoded by PAS_chr2-1_0776.
- CoA + 3-Oxohexacosyl-CoA → Acetyl-CoA + Tetracosanoyl-CoA in the peroxisome. acetyl-CoA acyltransferase (tetracosanoyl-CoA), peroxisomal, encoded by PAS_chr1-3_0016.
- H+ + NADH + 3-Oxohexacosyl-CoA → NAD+ + (S)-3-Hydroxyhexacosyl-CoA in the peroxisome. 3-hydroxyacyl-CoA dehydrogenase (3-oxohexacosyl-CoA), peroxisomal, encoded by PAS_chr4_0368.
- NAD+ + (S)-3-Hydroxyhexacosyl-CoA → H+ + NADH + 3-Oxohexacosyl-CoA in the peroxisome. 3-hydroxyacyl-CoA dehydrogenase (3-oxohexacosyl-CoA), peroxisomal, encoded by PAS_chr4_0988.
- H+ + NADH + 3-Oxohexacosyl-CoA → NAD+ + (S)-3-Hydroxyhexacosyl-CoA in the peroxisome. 3-hydroxyacyl-CoA dehydrogenase (3-oxohexacosyl-CoA), peroxisomal, encoded by PAS_chr4_0988.
- NAD+ + (S)-3-Hydroxyhexacosyl-CoA → H+ + NADH + 3-Oxohexacosyl-CoA in the peroxisome. 3-hydroxyacyl-CoA dehydrogenase (3-oxohexacosyl-CoA), peroxisomal, encoded by PAS_chr2-1_0776.
- H+ + NADH + 3-Oxohexacosyl-CoA → NAD+ + (S)-3-Hydroxyhexacosyl-CoA in the peroxisome. 3-hydroxyacyl-CoA dehydrogenase (3-oxohexacosyl-CoA), peroxisomal, encoded by PAS_chr2-1_0776.
- H2O + 1-diphosinositol pentakisphosphate → 2 H+ + Phosphate + myo-Inositol hexakisphosphate in the cytoplasm. 1-diphosphoinositol-2,3,4,5,6-pentakisphosphate diphosphohydrolase, encoded by PAS_chr1-1_0005.
- H+ + ATP + myo-Inositol hexakisphosphate → ADP + 1-diphosinositol pentakisphosphate in the cytoplasm. 1-diphosphoinositol-2,3,4,5,6-pentakisphosphate synthase, encoded by PAS_chr1-1_0005.
- ATP + 1-diphosinositol pentakisphosphate → ADP + 1,5-bis(diphospho)-1D-myo-inositol 2,3,4,6-tetrakisphosphate in the cytoplasm. 1-diphosphoinositol-2,3,4,5,6-pentakisphosphate kinase (1,5-bis(diphospho)inositol-2,3,4,6-tetrakisphosphate forming), encoded by PAS_chr1-1_0005.
- H2O + 1,5-bis(diphospho)-1D-myo-inositol 2,3,4,6-tetrakisphosphate → H+ + Phosphate + 1-diphosinositol pentakisphosphate in the cytoplasm. 1,5-bis(diphospho)inositol-2,3,4,6-tetrakisphosphate hydrolase to 1-diphosphoinositol-2,3,4,5,6-pentakisphosphate, encoded by PAS_chr1-1_0005.
- H2O + 1,5-bis(diphospho)-1D-myo-inositol 2,3,4,6-tetrakisphosphate → H+ + Phosphate + 5-Diphosphoinositol pentakisphosphate in the cytoplasm. 1,5-bis(diphospho)inositol-2,3,4,6-tetrakisphosphate hydrolase (5-diphosphoinositol-1,2,3,4,6-pentakisphosphate forming), encoded by PAS_chr1-1_0005.
- ATP + 5-Diphosphoinositol pentakisphosphate → ADP + 1,5-bis(diphospho)-1D-myo-inositol 2,3,4,6-tetrakisphosphate in the cytoplasm. 5-diphosphoinositol-1,2,3,4,6-pentakisphosphate kinase (1,5-bis(diphospho)inositol-2,3,4,6-tetrakisphosphate forming), encoded by PAS_chr1-1_0005.
- ATP + 5-Diphosphoinositol pentakisphosphate → ADP + 3,5-bisdiphosphoinositol-1D-myo-inositol 2,3,4,6-tetrakisphosphate in the cytoplasm. 5-diphosphoinositol-1,2,3,4,6-pentakisphosphate kinase (3,5-bis(diphospho)inositol-1,2,4,6-tetrakisphosphate forming), encoded by PAS_chr1-1_0005.
- H2O + 3,5-bisdiphosphoinositol-1D-myo-inositol 2,3,4,6-tetrakisphosphate → H+ + Phosphate + 5-diphospho-1D-myo-inositol pentakisphosphate in the cytoplasm. 3,5-bis(diphospho)inositol-1,2,4,6-tetrakisphosphate hydrolase (3-diphosphoinositol-1,2,4,5,6-pentakisphosphate forming), encoded by PAS_chr1-1_0005.
- H2O + 5-diphospho-1D-myo-inositol pentakisphosphate → 2 H+ + Phosphate + myo-Inositol hexakisphosphate in the cytoplasm. 3-diphosphoinositol-2,3,4,5,6-pentakisphosphate diphosphohydrolase, encoded by PAS_chr1-1_0005.
- H+ + ATP + myo-Inositol hexakisphosphate → ADP + 5-diphospho-1D-myo-inositol pentakisphosphate in the cytoplasm. 3-diphosphoinositol-2,3,4,5,6-pentakisphosphate synthase, encoded by PAS_chr1-1_0005.
- ATP + 5-diphospho-1D-myo-inositol pentakisphosphate → ADP + 3,5-bisdiphosphoinositol-1D-myo-inositol 2,3,4,6-tetrakisphosphate in the cytoplasm. 3-diphosphoinositol-1,2,4,5,6-pentakisphosphate kinase (3,5-bis(diphospho)inositol-1,2,4,6-tetrakisphosphate forming), encoded by PAS_chr1-1_0005.
- H2O + 3,5-bisdiphosphoinositol-1D-myo-inositol 2,3,4,6-tetrakisphosphate → H+ + Phosphate + 5-Diphosphoinositol pentakisphosphate in the cytoplasm. 3,5-bis(diphospho)inositol-1,2,4,6-tetrakisphosphate hydrolase (5-diphosphoinositol-1,2,3,4,6-pentakisphosphate forming), encoded by PAS_chr1-1_0005.
- H2O + 5-Diphosphoinositol pentakisphosphate → 2 H+ + Phosphate + myo-Inositol hexakisphosphate in the cytoplasm. 5-diphosphoinositol-1,2,3,4,6-pentakisphosphate diphosphohydrolase, encoded by PAS_chr3_0281.
- H+ + ATP + myo-Inositol hexakisphosphate → ADP + 5-Diphosphoinositol pentakisphosphate in the cytoplasm. 5-diphosphoinositol-1,2,3,4,6-pentakisphosphate synthase, encoded by PAS_chr1-4_0293.
- AMP + ITP → ADP + IDP in the mitochondrion. adentylate kinase (ITP), mitochondrial, encoded by PAS_chr2-1_0111.
- ADP + IDP → AMP + ITP in the mitochondrion. adentylate kinase (ITP), mitochondrial, encoded by PAS_chr2-1_0111.
- NADP + L-Allo-threonine → H+ + NADPH + L-2-Amino-3-oxobutanoate in the cytoplasm. L-allo-threonine dehydrogenase, encoded by PAS_chr3_0349.
- H+ + NADPH + L-2-Amino-3-oxobutanoate → NADP + L-Allo-threonine in the cytoplasm. L-allo-threonine dehydrogenase, encoded by PAS_chr3_0349.
- L-Allo-threonine → Glycine + Acetaldehyde in the cytoplasm. L-allo-Threonine Aldolase, encoded by PAS_chr4_0112.
- H+ + NADPH + 7,8-Dihydrofolate → NADP + Tetrahydrofolate in the mitochondrion. dihydrofolate reductase, mitochondrial, encoded by PAS_chr1-4_0697.
- ATP + CoA + Itaconate → Phosphate + ADP + Itaconyl-CoA in the mitochondrion. Itaconate--CoA ligase (ADP-forming), mitochondrial, encoded by PAS_chr2-2_0407 and PAS_chr3_0831.
- Phosphate + ADP + Itaconyl-CoA → ATP + CoA + Itaconate in the mitochondrion. Itaconate--CoA ligase (ADP-forming), mitochondrial, encoded by PAS_chr2-2_0407 and PAS_chr3_0831.
- H2O + Diphosphoinositol tetrakisphosphate → H+ + Phosphate + 1D-myo-Inositol 1,3,4,5,6-pentakisphosphate in the cytoplasm. diphosphoinositol-1,3,4,6-tetrakisphosphate diphosphohydrolase, encoded by PAS_chr3_0281.
- ATP + 1D-myo-Inositol 1,3,4,5,6-pentakisphosphate → ADP + Diphosphoinositol tetrakisphosphate in the cytoplasm. diphosphoinositol-1,3,4,6-tetrakisphosphate synthase, encoded by PAS_chr1-4_0293.
- Phosphate + Adenosine → Adenine + alpha-D-Ribose 1-phosphate in the mitochondrion. purine-nucleoside phosphorylase (Adenosine), mitochondrial, encoded by PAS_chr1-1_0132.
- Adenine + alpha-D-Ribose 1-phosphate → Phosphate + Adenosine in the mitochondrion. purine-nucleoside phosphorylase (Adenosine), mitochondrial, encoded by PAS_chr1-1_0132.
- alpha-D-Ribose 1-phosphate + Guanine → Phosphate + Guanosine in the mitochondrion. purine-nucleoside phosphorylase (Guanosine), mitochondrial, encoded by PAS_chr1-1_0132.
- Phosphate + Guanosine → alpha-D-Ribose 1-phosphate + Guanine in the mitochondrion. purine-nucleoside phosphorylase (Guanosine), mitochondrial, encoded by PAS_chr1-1_0132.
- H+ + NADPH + Oxidized thioredoxin → NADP + Reduced thioredoxin in the mitochondrion. thioredoxin reductase (NADPH), encoded by PAS_chr2-2_0480.
- H2O2 + Reduced thioredoxin → 2 H2O + Oxidized thioredoxin in the mitochondrion. hydrogen peroxide reductase (thioredoxin), mitochondrial, encoded by PAS_chr4_0284.
- H+ + NADPH + Oxidized thioredoxin → NADP + Reduced thioredoxin in the mitochondrion. thioredoxin reductase (NADPH), encoded by PAS_chr4_0284.
- H2O2 + Reduced thioredoxin → 2 H2O + Oxidized thioredoxin in the mitochondrion. hydrogen peroxide reductase (thioredoxin), mitochondrial, encoded by PAS_chr3_0906.
- 2 H2O + Oxidized thioredoxin → H2O2 + Reduced thioredoxin in the mitochondrion. hydrogen peroxide reductase (thioredoxin), mitochondrial, encoded by PAS_chr4_0284.
- 2 H2O + Oxidized thioredoxin → H2O2 + Reduced thioredoxin in the mitochondrion. hydrogen peroxide reductase (thioredoxin), mitochondrial, encoded by PAS_chr3_0906.
- H+ + CTP + Phosphatidate, yeast-specific → Diphosphate + CDP-diacylglycerol in the mitochondrion. CDP-Diacylglycerol synthetase, yeast-specific, mitochondrial, encoded by PAS_chr2-2_0044.
- Diphosphate + CDP-diacylglycerol → H+ + CTP + Phosphatidate, yeast-specific in the mitochondrion. CDP-Diacylglycerol synthetase, yeast-specific, mitochondrial, encoded by PAS_chr2-2_0044.
- Glycerol 3-phosphate + CDP-diacylglycerol → H+ + CMP + Phosphatidylglycerophosphate, yeast-specific in the mitochondrion. CDP-diacylglycerol--serine O-phosphatidyltransferae, yeast-specific, mitochondrial, encoded by PAS_chr1-3_0238.
- H+ + CMP + Phosphatidylglycerophosphate, yeast-specific → Glycerol 3-phosphate + CDP-diacylglycerol in the mitochondrion. CDP-diacylglycerol--serine O-phosphatidyltransferae, yeast-specific, mitochondrial, encoded by PAS_chr1-3_0238.
- FAD + Glycerol 3-phosphate → FADH2 + Dihydroxyacetone phosphate in the mitochondrion. glycerol-3-phosphate dehydrogenase (FAD), mitochondrial, encoded by PAS_chr3_0579.
- H+ + NADH + Dihydroxyacetone phosphate → NAD+ + Glycerol 3-phosphate in the mitochondrion. glycerol-3-phosphate dehydrogenase (NAD), mitochondrial, encoded by PAS_chr2-2_0111.
- H2O2 + Reduced thioredoxin → 2 H2O + Oxidized thioredoxin in the peroxisome. hydrogen peroxide reductase (thioredoxin), peroxisomal, encoded by PAS_chr4_0284.
- 2 H2O + Oxidized thioredoxin → H2O2 + Reduced thioredoxin in the peroxisome. hydrogen peroxide reductase (thioredoxin), peroxisomal, encoded by PAS_chr4_0284.
- H2O2 + Reduced thioredoxin → 2 H2O + Oxidized thioredoxin in the peroxisome. hydrogen peroxide reductase (thioredoxin), peroxisomal, encoded by PAS_chr1-4_0659.
- 2 H2O + Oxidized thioredoxin → H2O2 + Reduced thioredoxin in the peroxisome. hydrogen peroxide reductase (thioredoxin), peroxisomal, encoded by PAS_chr1-4_0659.
- Ubiquinone-6 + Reduced electron-transferring flavoprotein → Ubiquinol-6 + Electron-transferring flavoprotein in the mitochondrion. Electron transfer flavoprotein-ubiquinone oxidoreductase, encoded by PAS_chr1-4_0058.
- Ubiquinol-6 + Electron-transferring flavoprotein → Ubiquinone-6 + Reduced electron-transferring flavoprotein in the mitochondrion. Electron transfer flavoprotein-ubiquinone oxidoreductase, encoded by PAS_chr1-4_0058.
- Dolichyl phosphate D-mannose + G00149 → H+ + Dolichyl phosphate + G00140 in the Golgi. Phosphatidylinositol glycan, encoded by PAS_chr2-2_0125.
- H+ + Dolichyl phosphate + G00140 → Dolichyl phosphate D-mannose + G00149 in the Golgi. Phosphatidylinositol glycan, encoded by PAS_chr2-2_0125.
- 2 Oxygen + NADH + 2 Nitric oxide → H+ + NAD+ + 2 Nitrate in the cytoplasm. nitric oxide dioxygenase, encoded by PAS_chr1-4_0188.
- H+ + NAD+ + 2 Nitrate → 2 Oxygen + NADH + 2 Nitric oxide in the cytoplasm. nitric oxide dioxygenase, encoded by PAS_chr1-4_0188.
- H+ + Oxalosuccinate → CO2 + 2-Oxoglutarate in the cytoplasm. oxalosuccinate carboxy-lyase (2-oxoglutarate-forming), encoded by PAS_chr2-1_0580 and PAS_chr1-1_0233.
- 2 H+ + 2 NADPH + Folate → 2 NADP + Tetrahydrofolate in the mitochondrion. 5,6,7,8-Tetrahydrofolate:NADP+ oxidoreductase, encoded by PAS_chr1-4_0697.
- Oxygen + (S)-Dihydroorotate → H2O2 + Orotate in the mitochondrion. dihydoorotic acid dehydrogenase, encoded by PAS_chr2-2_0021.
- H2O2 + Orotate → Oxygen + (S)-Dihydroorotate in the mitochondrion. dihydoorotic acid dehydrogenase, encoded by PAS_chr2-2_0021.
- NADP + Isocitrate → H+ + NADPH + Oxalosuccinate in the cytoplasm. Isocitrate:NADP+ oxidoreductase, encoded by PAS_chr2-1_0580 and PAS_chr1-1_0233.
- NADP + 7,8-Dihydrofolate → H+ + NADPH + Folate in the mitochondrion. folate reductase, encoded by PAS_chr1-4_0697.
- H+ + NADPH + Folate → NADP + 7,8-Dihydrofolate in the mitochondrion. folate reductase, encoded by PAS_chr1-4_0697.
- NAD+ + 3-Oxo-5alpha-steroid → H+ + NADH + 3-Oxo-delta4-steroid in the cytoplasm. 3-Oxo-5alpha-steroid:(acceptor) delta4-oxidoreductase, encoded by PAS_chr1-4_0673.
- H+ + NADH + 3-Oxo-delta4-steroid → NAD+ + 3-Oxo-5alpha-steroid in the cytoplasm. 3-Oxo-5alpha-steroid:(acceptor) delta4-oxidoreductase, encoded by PAS_chr1-4_0673.
- tRNA → tRNAP in the mitochondrion. tRNA-uridine uracilmutase, encoded by PAS_chr2-1_0777.
- tRNAP → tRNA in the mitochondrion. tRNA-uridine uracilmutase, encoded by PAS_chr2-1_0777.
- tRNA → tRNAP in the mitochondrion. tRNA-uridine uracilmutase, encoded by PAS_chr4_0178.
- tRNAP → tRNA in the mitochondrion. tRNA-uridine uracilmutase, encoded by PAS_chr4_0178.
- tRNA → tRNAP in the mitochondrion. tRNA-uridine uracilmutase, encoded by PAS_chr2-1_0090.
- tRNAP → tRNA in the mitochondrion. tRNA-uridine uracilmutase, encoded by PAS_chr2-1_0090.
- tRNA uridine → tRNA pseudouridine in the cytoplasm. tRNA-uridine uracilmutase, encoded by PAS_chr1-4_0212.
- tRNA pseudouridine → tRNA uridine in the cytoplasm. tRNA-uridine uracilmutase, encoded by PAS_chr1-4_0212.
- tRNA uridine → tRNA pseudouridine in the cytoplasm. tRNA-uridine uracilmutase, encoded by PAS_chr1-3_0271.
- tRNA pseudouridine → tRNA uridine in the cytoplasm. tRNA-uridine uracilmutase, encoded by PAS_chr1-3_0271.
- tRNA uridine → tRNA pseudouridine in the cytoplasm. tRNA-uridine uracilmutase, encoded by PAS_chr2-1_0067.
- tRNA pseudouridine → tRNA uridine in the cytoplasm. tRNA-uridine uracilmutase, encoded by PAS_chr2-1_0067.
- tRNA uridine → tRNA pseudouridine in the cytoplasm. tRNA-uridine uracilmutase, encoded by PAS_chr2-2_0149.
- tRNA pseudouridine → tRNA uridine in the cytoplasm. tRNA-uridine uracilmutase, encoded by PAS_chr2-2_0149.
- tRNA uridine → tRNA pseudouridine in the cytoplasm. tRNA-uridine uracilmutase, encoded by PAS_chr3_1088.
- tRNA pseudouridine → tRNA uridine in the cytoplasm. tRNA-uridine uracilmutase, encoded by PAS_chr3_1088.
- tRNA uridine → tRNA pseudouridine in the mitochondrion. tRNA-uridine uracilmutase, encoded by PAS_chr2-1_0777.
- tRNA pseudouridine → tRNA uridine in the mitochondrion. tRNA-uridine uracilmutase, encoded by PAS_chr2-1_0777.
- tRNA uridine → tRNA pseudouridine in the mitochondrion. tRNA-uridine uracilmutase, encoded by PAS_chr4_0178.
- tRNA pseudouridine → tRNA uridine in the mitochondrion. tRNA-uridine uracilmutase, encoded by PAS_chr4_0178.
- (5-L-Glutamyl)-peptide + Amino acid → Peptide + 5-L-Glutamyl amino acid in the cytoplasm. (5-L-glutamyl)-peptide:amino-acid 5-glutamyltransferase, encoded by PAS_chr3_0561.
- Peptide + 5-L-Glutamyl amino acid → (5-L-Glutamyl)-peptide + Amino acid in the cytoplasm. (5-L-glutamyl)-peptide:amino-acid 5-glutamyltransferase, encoded by PAS_chr3_0561.
- 4a-Hydroxytetrahydrobiopterin → H2O + Dihydrobiopterin in the cytoplasm. 4a-hydroxytetrahydrobiopterin hydro-lyase, encoded by PAS_chr1-4_0110.
- H2O + Dihydrobiopterin → 4a-Hydroxytetrahydrobiopterin in the cytoplasm. 4a-hydroxytetrahydrobiopterin hydro-lyase, encoded by PAS_chr1-4_0110.
- 2 H2O + Holo-[carboxylase] → 2 Peptide + N6-D-Biotinyl-L-lysine in the cytoplasm. Hydrolase, encoded by PAS_chr1-4_0187. Closed in the default model.
- Biotinyl-5'-AMP + Apo-[carboxylase] → AMP + Holo-[carboxylase] in the cytoplasm. Biotinyl-5'-AMP:apo-[carboxylase] ligase (AMP-forming), encoded by PAS_chr3_0569. Closed in the default model.
- D-glucosaminylphosphatidylinositol + Palmitoyl-CoA → G00145 + CoA in the endoplasmic reticulum. glucosaminylphosphatidyl inositol acetyltransferase, encoded by PAS_chr3_0369.
- G00145 + CoA → D-glucosaminylphosphatidylinositol + Palmitoyl-CoA in the endoplasmic reticulum. glucosaminylphosphatidyl inositol acetyltransferase, encoded by PAS_chr3_0369.
- D-glucosaminylphosphatidylinositol + Palmitoyl-CoA → G00145 + CoA in the endoplasmic reticulum. glucosaminylphosphatidyl inositol acetyltransferase, encoded by PAS_chr3_0454.
- G00145 + CoA → D-glucosaminylphosphatidylinositol + Palmitoyl-CoA in the endoplasmic reticulum. glucosaminylphosphatidyl inositol acetyltransferase, encoded by PAS_chr3_0454.
- Dolichyl phosphate D-mannose → Dolichyl phosphate + H+ + (Man)1 (Ser/Thr)1 in the endoplasmic reticulum. dolichyl-phosphate-mannose-protein mannosyltransferase, encoded by PAS_chr2-1_0212.
- Dolichyl phosphate D-mannose → Dolichyl phosphate + H+ + (Man)1 (Ser/Thr)1 in the endoplasmic reticulum. dolichyl-phosphate-mannose-protein mannosyltransferase, encoded by PAS_chr4_0777.
- Dolichyl phosphate D-mannose → Dolichyl phosphate + H+ + (Man)1 (Ser/Thr)1 in the endoplasmic reticulum. dolichyl-phosphate-mannose-protein mannosyltransferase, encoded by PAS_chr1-1_0286.
- H+ + NADH + 3-Sulfopyruvate → NAD+ + 3-Sulfolactate in the cytoplasm. 3-sulfolactate:NAD+ oxidoreductase, encoded by PAS_chr2-1_0360.
- NAD+ + 3-Sulfolactate → H+ + NADH + 3-Sulfopyruvate in the cytoplasm. 3-sulfolactate:NAD+ oxidoreductase, encoded by PAS_chr2-1_0360.
- H2O + (GlcNAc)1(Man)3 → (GlcNAc)1(Man)2 + D-Mannose in the vacuole. alpha-mannosidase, encoded by PAS_chr4_0790.
- (GlcNAc)1(Man)2 + D-Mannose → H2O + (GlcNAc)1(Man)3 in the vacuole. alpha-mannosidase, encoded by PAS_chr4_0790.
- Citrate → Isocitrate in the cytoplasm. aconitase, encoded by PAS_chr1-3_0104.
- Isocitrate → Citrate in the cytoplasm. aconitase, encoded by PAS_chr1-3_0104.
- NADP + Isocitrate → CO2 + 2-Oxoglutarate + NADPH in the cytoplasm. isocitrate dehydrogenase (NADP), encoded by PAS_chr2-1_0580.
- Isocitrate → Glyoxylate + Succinate in the cytoplasm. Isocitrate lyase, encoded by PAS_chr1-4_0338.
- H+ + ATP + Biotin → Diphosphate + Biotinyl-5'-AMP in the cytoplasm. biotin-[acetyl-CoA-carboxylase] ligase, encoded by PAS_chr3_0569.
- Dethiobiotin + Sulfur → 2 H+ + Biotin in the cytoplasm. biotin synthase, encoded by PAS_chr1-3_0052.
- 2 H+ + Biotin → Dethiobiotin + Sulfur in the cytoplasm. biotin synthase, encoded by PAS_chr1-3_0052.
- H+ + Nicotinate + 5-Phospho-alpha-D-ribose 1-diphosphate → Diphosphate + Nicotinate D-ribonucleotide in the mitochondrion. NAPRTase, mitochondrial, encoded by PAS_chr2-1_0221.
- H2O + Nicotinamide → Ammonium + Nicotinate in the mitochondrion. nicotinamidase, reversible, mitochondrial, encoded by PAS_chr3_0361.
- Ammonium + Nicotinate → H2O + Nicotinamide in the mitochondrion. nicotinamidase, reversible, mitochondrial, encoded by PAS_chr3_0361.
- NAD+ + L-rhamnose → H+ + NADH + L-rhamnono-1,4-lactone in the cytoplasm. L-rhamnose dehydrogenase, encoded by PAS_chr4_0338.
- H+ + NADH + L-rhamnono-1,4-lactone → NAD+ + L-rhamnose in the cytoplasm. L-rhamnose dehydrogenase, encoded by PAS_chr4_0338.
- H2O + L-rhamnono-1,4-lactone → H+ + L-rhamnonate in the cytoplasm. L-rhamnonic acid lactonase, encoded by PAS_chr4_0339.
- H+ + L-rhamnonate → H2O + L-rhamnono-1,4-lactone in the cytoplasm. L-rhamnonic acid lactonase, encoded by PAS_chr4_0339.
- L-rhamnonate → H2O + 2-keto-3-deoxy-L-rhamnonate in the cytoplasm. L-rhamnonate dehydratase, encoded by PAS_chr1-4_0075.
- 2-keto-3-deoxy-L-rhamnonate → Pyruvate + L-Lactaldehyde in the cytoplasm. 2-keto-3-deoxy-L-rhamnonate aldolase, encoded by PAS_chr4_0341.
- PAS_chr2-1_0785_folding → FACOAL260_no_1_fwd_complex in the cytoplasm. FACOAL260_no_1_fwd_complex_formation, no gene assigned.
- PAS_chr4_0352_folding → FACOAL260_no_2_fwd_complex in the cytoplasm. FACOAL260_no_2_fwd_complex_formation, no gene assigned.
- PAS_chr2-2_0059_folding → NDPK10_no_1_fwd_complex in the cytoplasm. NDPK10_no_1_fwd_complex_formation, no gene assigned.
- PAS_chr2-2_0059_folding → NDPK10_no_1_rvs_complex in the cytoplasm. NDPK10_no_1_rvs_complex_formation, no gene assigned.
- PAS_chr3_0399_folding → SPHK21c_no_1_fwd_complex in the cytoplasm. SPHK21c_no_1_fwd_complex_formation, no gene assigned.
- PAS_chr4_0147_folding → PHEPYRAT_no_1_fwd_complex in the cytoplasm. PHEPYRAT_no_1_fwd_complex_formation, no gene assigned.
- PAS_chr4_0147_folding → PHEPYRAT_no_1_rvs_complex in the cytoplasm. PHEPYRAT_no_1_rvs_complex_formation, no gene assigned.
- PAS_chr1-4_0608_folding → PHEPYRAT_no_3_fwd_complex in the cytoplasm. PHEPYRAT_no_3_fwd_complex_formation, no gene assigned.
- PAS_chr1-4_0608_folding → PHEPYRAT_no_3_rvs_complex in the cytoplasm. PHEPYRAT_no_3_rvs_complex_formation, no gene assigned.
- PAS_chr2-1_0684_folding → PHEPYRAT_no_4_fwd_complex in the cytoplasm. PHEPYRAT_no_4_fwd_complex_formation, no gene assigned.
- PAS_chr2-1_0684_folding → PHEPYRAT_no_4_rvs_complex in the cytoplasm. PHEPYRAT_no_4_rvs_complex_formation, no gene assigned.
- PAS_chr4_0974_folding → PHEPYRAT_no_5_fwd_complex in the cytoplasm. PHEPYRAT_no_5_fwd_complex_formation, no gene assigned.